AGORA 1.03 Methylobacterium populi BJ001: Citric acid cycle
Organism: Methylobacterium populi BJ001
25 reactions and 26 genes.

reaction | equation | compartment | EC | gene rule | PMID
ACONT: Aconitase | Citrate <-> Isocitrate | cytosol | 4.2.1.3 | 441620.7.peg.2802 | -
ACONTb: aconitase (half-reaction B, Isocitrate hydro-lyase) | cis-Aconitate + H2O <-> Isocitrate | cytosol | 4.2.1.3 | g.1485.peg.2037 and unknown gene | -
ICDHy: Isocitrate Dehydrogenase (NADP) | Isocitrate + NADP+ -> 2-Oxoglutarate + CO2 + NADPH | cytosol | - | 441620.7.peg.3394 | -
r0163c: 2-oxoglutarate dehydrogenase | 2-Oxoglutarate + H+ + Thiamine diphosphate -> 3-Carboxy-1-hydroxypropyl-ThPP + CO2 | cytosol | - | g.1485.peg.795 | -
3CARLPDH: 3-Carboxy-1-hydroxypropyl-ThPP:lipoamide | 3-Carboxy-1-hydroxypropyl-ThPP + lipoamide <-> S-Succinyldihydrolipoamide + Thiamine diphosphate | cytosol | - | g.1485.peg.795 | -
ACONTa: aconitase (half-reaction A, Citrate hydro-lyase) | Citrate <-> cis-Aconitate + H2O | cytosol | 4.2.1.3 | unknown gene and g.1485.peg.2037 | -
CITL: Citrate Lyase | Citrate -> acetate + Oxaloacetate | cytosol | 4.1.3.6 | g.1485.peg.1170 or g.1485.peg.213 | -
MDH: Malate Dehydrogenase | (S)-malate(2-) + NAD+ <-> H+ + NADH + Oxaloacetate | cytosol | 1.1.1.299, 1.1.1.37 | 441620.7.peg.1620 | -
OAACLi: ITP oxaloacetate carboxy lyase adding ITP phosphoenolpyruvate forming, irreversible | ITP(3-) + Oxaloacetate -> CO2 + IDP(3-) + Phosphoenolpyruvate | cytosol | - | g.1485.peg.3079 | -
OAASr: Oxaloacetate synthase, reversible | Citrate + CoA + H+ <-> Acetyl-CoA + H2O + Oxaloacetate | cytosol | - | 441620.7.peg.5247 | -
PPCK: phosphoenolpyruvate carboxykinase | ATP + Oxaloacetate -> ADP + CO2 + Phosphoenolpyruvate | cytosol | 4.1.1.49 | 441620.7.peg.1626 | -
SUCD4: succinate dehyrdogenase | FADH2 + Ubiquinone-8 <-> FAD + Ubiquinol-8 | cytosol | - | (g.1485.peg.3539 and g.1485.peg.3149) or g.1485.peg.3722 or g.1485.peg.3351 | -
FRD2: fumarate reductase | Fumarate + Menaquinol 8 -> Menaquinone 8 + Succinate | cytosol | - | 441620.7.peg.4293 and 441620.7.peg.4294 and 441620.7.peg.4295 and 441620.7.peg.4299 | -
MDH3: Malate dehydrogenase (menaquinone 8 as acceptor) | (S)-malate(2-) + Menaquinone 8 -> Menaquinol 8 + Oxaloacetate | cytosol | - | 441620.7.peg.1543 | -
SUCDimq: succinate dehydrogenase (irreversible) (menaquinone8) | Menaquinone 8 + Succinate -> Fumarate + Menaquinol 8 | cytosol | - | 441620.7.peg.4293 and 441620.7.peg.4294 and 441620.7.peg.4295 and 441620.7.peg.4299 | -
FRD3: fumarate reductase | 2-Demethylmenaquinol 8 + Fumarate -> 2-Demethylmenaquinone 8 + Succinate | cytosol | 1.3.99.1 | 441620.7.peg.4293 and 441620.7.peg.4294 and 441620.7.peg.4295 and 441620.7.peg.4299 | -
SUCD1: succinate dehydrogenase | FAD + Succinate <-> FADH2 + Fumarate | cytosol | 1.3.5.1 | g.1485.peg.3722 or g.1485.peg.3351 or (g.1485.peg.3149 and unknown gene and g.1485.peg.3539) | -
FRD7: fumarate reductase | Fumarate + Ubiquinol-8 -> Ubiquinone-8 + Succinate | cytosol | - | - | -
SUCDi: succinate dehydrogenase (irreversible) | Ubiquinone-8 + Succinate -> Fumarate + Ubiquinol-8 | cytosol | - | 441620.7.peg.4293 and 441620.7.peg.4294 and 441620.7.peg.4295 and 441620.7.peg.4299 | -
FUM: Fumarase | Fumarate + H2O <-> (S)-malate(2-) | cytosol | 4.2.1.2 | 441620.7.peg.1293 or 441620.7.peg.2829 | -
MALFADOi: (S)-Malate:FAD oxidoreductase, irreversible | FAD + (S)-malate(2-) -> FADH2 + Oxaloacetate | cytosol | - | g.1485.peg.501 | -
MDH2: Malate dehydrogenase (ubiquinone 8 as acceptor) | (S)-malate(2-) + Ubiquinone-8 -> Oxaloacetate + Ubiquinol-8 | cytosol | - | 441620.7.peg.1543 | -
ME1: malic enzyme (NAD) | (S)-malate(2-) + NAD+ -> CO2 + NADH + pyruvate | cytosol | 1.1.1.38, 1.1.1.39 | g.1485.peg.5221 | -
SUCOAS: succinyl-CoA synthetase (ADP-forming) | ATP + CoA + Succinate <-> ADP + phosphate + Succinyl-CoA | cytosol | 6.2.1.5 | 441620.7.peg.1618 or 441620.7.peg.1619 | -
r0556ci: succinyl-CoA:enzyme N6-(dihydrolipoyl)lysine S-succinyltransferase, irreversible | dihydrolipoamide + Succinyl-CoA -> S-Succinyldihydrolipoamide + CoA | cytosol | - | g.1485.peg.517 | -

Genes: g.1485.peg.795, 441620.7.peg.2802, g.1485.peg.2037, g.1485.peg.1170, g.1485.peg.213, 441620.7.peg.4293, 441620.7.peg.4294, 441620.7.peg.4295, 441620.7.peg.4299, 441620.7.peg.1293, 441620.7.peg.2829, 441620.7.peg.3394, g.1485.peg.501, 441620.7.peg.1620, 441620.7.peg.1543, g.1485.peg.5221, g.1485.peg.3079, 441620.7.peg.5247, 441620.7.peg.1626, g.1485.peg.3722, g.1485.peg.3351, g.1485.peg.3149, g.1485.peg.3539, 441620.7.peg.1618, 441620.7.peg.1619, g.1485.peg.517